Phenylalanine, tyrosine and tryptophan biosynthesis in Prevotella denticola F0289
Subsystem of 767031.3 (emmamglass/PATHGENN), a genome-scale metabolic model of Prevotella denticola F0289. It holds 18 reactions and 16 genes.
The model file names no subsystems; reactions are grouped by the subsystem or pathway that their identifiers have in BiGG, VMH, KEGG or MetaCyc, so a group may be only a fragment of its pathway.
The model names genes by KEGG entries, such as pdn:HMPREF9137_0102. These are probably homologs, not this organism's own genes.

reaction | equation | compartment | EC | gene rule | PMID
Shikimate 5-Dehydrogenase | NADP + Shikimate <=> NADPH + 3-Dehydroshikimate + H+ | cytosol | 1.1.1.25, 1.1.1.282 | pdn:HMPREF9137_0102 or ptp:RCA23_c30470 | -
3-DEHYDROQUINATE-DEHYDRATASE-RXN | 5-Dehydroquinate <=> H2O + 3-Dehydroshikimate | cytosol | 4.2.1.10 | pdn:HMPREF9137_0442 | -
L-Arogenate hydro-lyase (decarboxylating) | Pretyrosine + H+ => L-Phenylalanine + H2O + CO2 | cytosol | 4.2.1.51, 4.2.1.91 | pdn:HMPREF9137_1469 | -
ATP:shikimate 3-phosphotransferase | ATP + Shikimate <=> 3-phosphoshikimate + ADP + H+ | cytosol | 2.7.1.71 | pdn:HMPREF9137_0611 | -
3-Phosphoshikimate 1-Carboxyvinyltransferase | Phosphoenolpyruvate + 3-phosphoshikimate => 5-O--1-Carboxyvinyl-3-phosphoshikimate + Phosphate | cytosol | 2.5.1.19 | pdn:HMPREF9137_0069 or een:BBD30_05545 | -
Chorismate Synthase | 5-O--1-Carboxyvinyl-3-phosphoshikimate => Phosphate + Chorismate | cytosol | 4.2.3.5 | pdn:HMPREF9137_1459 | -
Chorismate Mutase | Chorismate => Prephenate | cytosol | 5.4.99.5 | pdn:HMPREF9137_1472 or pdn:HMPREF9137_1471 | -
Prephenate Dehydratase | Prephenate + H+ => Phenylpyruvate + H2O + CO2 | cytosol | 4.2.1.51, 4.2.1.91 | pdn:HMPREF9137_1469 | -
Prephenate Dehydrogenase | NAD + Prephenate => NADH + CO2 + p-hydroxyphenylpyruvate | cytosol | 1.3.1.12 | pdn:HMPREF9137_1472 | -
L-arogenate:2-oxoglutarate aminotransferase | Oxaloacetate + Pretyrosine <=> L-Aspartate + Prephenate | cytosol | 2.6.1.57, 2.6.1.78 | mdv:C5Q96_00430 | -
ANS | L-Glutamine + Chorismate => Anthranilate + Pyruvate + L-Glutamate + H+ | cytosol | 4.1.3.27 | pdn:HMPREF9137_1188 | -
ANPRT | Anthranilate + PRPP => PPi + H+ + N-5-phosphoribosyl-anthranilate | cytosol | 2.4.2.18 | daa:AKL17_1428 | -
Pra Isomerase | N-5-phosphoribosyl-anthranilate <=> 1-(2-carboxyphenylamino)-1-deoxyribulose 5-phosphate | cytosol | 5.3.1.24 | pdn:HMPREF9137_1187 | -
Chorismate Pyruvate-Lyase (Amino-Accepting; Anthranilate-Forming) | NH3 + Chorismate => H2O + Pyruvate + H+ + Anthranilate | cytosol | 4.1.3.27 | pdn:HMPREF9137_1188 | -
(1S,2R)-1-C-(Indol-3-Yl)Glycerol 3-Phosphate D-Glyceraldehyde-3-Phosphate-Lyase | Indoleglycerol phosphate <=> indol + Glyceraldehyde3-phosphate | cytosol | 4.1.2.8, 4.2.1.20 | pdn:HMPREF9137_0194 | -
L-Serine hydro-lyase (adding indoleglycerol-phosphate) | L-Serine + indol => L-Tryptophan + H2O | cytosol | 4.2.1.122, 4.2.1.20 | pdn:HMPREF9137_0194 | -
Phosphoenolpyruvate:D-Erythrose-4-Phosphate C-(1-Carboxyvinyl)Transferase (Phosphate Hydrolysing, 2-Carboxy-2-Oxoethyl-Forming) | H2O + Phosphoenolpyruvate + D-Erythrose4-phosphate => DAHP + Phosphate | cytosol | 2.5.1.54, 4.1.2.15 | - | -
3-Dehydroquinate-Synthase-Rxn.D | DAHP => Phosphate + 5-Dehydroquinate | cytosol | 4.2.3.4 | pdn:HMPREF9137_2107 | -